One subsystem of SRR9220400.asm1 (Gibbons-Lab/2021_microbiome_course_data), a genome-scale metabolic model of an organism or community that the file does not name: 3 reactions and 5 genes.
The model file names no subsystems; reactions are grouped by the subsystem or pathway that their identifiers have in BiGG, VMH, KEGG or MetaCyc, so a group may be only a fragment of its pathway.

reaction | equation | compartment | EC | gene rule | PMID
Dihydrofolate reductase (NAD+) | 7,8-Dihydrofolate + H+ + NADH → NAD+ + 5,6,7,8-Tetrahydrofolate | cytosol | 1.5.1.3 | k141_108_177 or k141_139_215 | -
Glycine cleavage complex | S Aminomethyldihydrolipoylprotein CH6NS2X + 5,6,7,8-Tetrahydrofolate → Dihydrolipolprotein H2S2X + 5,10-Methylenetetrahydrofolate + Ammonium | cytosol | 2.1.2.10 | k141_108_84 or (k141_108_84 and k141_108_85) | -
FGFT_1 | N1-(5-Phospho-D-ribosyl)glycinamide + H2O + 5,10-Methenyltetrahydrofolate → N2-Formyl-N1-(5-phospho-D-ribosyl)glycinamide + 2 H+ + 5,6,7,8-Tetrahydrofolate | cytosol | - | k141_115_8 | -

Subsystem: One carbon pool by folate